SRR9219936.asm1 (Gibbons-Lab/2021_microbiome_course_data): Purine metabolism (De novo)
Organism: an organism or community that the file does not name
3 reactions and 4 genes.
The model file names no subsystems; reactions are grouped by the subsystem or pathway that their identifiers have in BiGG, VMH, KEGG or MetaCyc, so a group may be only a fragment of its pathway.

reaction | equation | compartment | EC | gene rule | PMID
PPRGL: Phosphoribosylamine---glycine ligase | ATP + Glycine + 5-Phospho-beta-D-ribosylamine ⇌ ADP + N1-(5-Phospho-D-ribosyl)glycinamide + H+ + Phosphate | cytosol | 6.3.4.13 | k141_1767_27 | -
PRFGCL: Phosphoribosylformylglycinamidine cyclo-ligase | ATP + 2-(Formamido)-N1-(5-phospho-D-ribosyl)acetamidine → ADP + 5-amino-1-(5-phospho-D-ribosyl)imidazole + Phosphate + H+ | cytosol | 6.3.3.1 | k141_374_14 | -
AIRC1: Phosphoribosylaminoimidazole carboxylase  ATP dependent | 5-amino-1-(5-phospho-D-ribosyl)imidazole + ATP + CO2 + H2O → 5-amino-1-(5-phospho-D-ribosyl)imidazole-4-carboxylate + ADP + 2 H+ + Phosphate | cytosol | - | k141_161_24 and k141_161_25 | -

Genes: k141_161_24, k141_161_25, k141_1767_27, k141_374_14